MCF7_ecModel (SysBioChalmers/EnzymeConstrained_humanModels): Acylglycerides metabolism
Organism: Homo sapiens
9 reactions and 17 genes.

1. (arm)
   1,2-diacylglycerol-LD-TAG pool + ATP → pmet_HMR_0604  (cytosol)
   Genes: DGKA or DGKD or DGKH or DGKQ or DGKZ or DGKE

2. (arm)
   1,2-diacylglycerol-LD-TAG pool + acyl-CoA-LD-TG3 pool → pmet_HMR_0605  (cytosol)
   Genes: DGAT2 or DGAT1

3. (arm)
   1,2-diacylglycerol-LD-TAG pool + H2O → pmet_HMR_0667  (cytosol)
   Genes: PNPLA4 or DAGLA or DAGLB or CEL or PNPLA2

4. (arm)
   1,2-diacylglycerol-LD-PE pool + H2O → pmet_HMR_0670  (cytosol)
   Genes: PNPLA4 or DAGLA or DAGLB or CEL or PNPLA2

5. (arm)
   1,2-diacylglycerol-LD-SM pool + H2O → pmet_HMR_0672  (cytosol)
   Genes: PNPLA4 or DAGLA or DAGLB or CEL or PNPLA2

6. (arm)
   1-acylglycerol-LD-TG1 pool + H2O → pmet_HMR_0679  (cytosol)
   Genes: MGLL or ABHD12 or ABHD6

7. (arm)
   1-acylglycerol-LD-PE pool + H2O → pmet_HMR_0681  (cytosol)
   Genes: MGLL or ABHD12 or ABHD6

8. (arm)
   1-acylglycerol-LD-SM pool + H2O → pmet_HMR_0684  (cytosol)
   Genes: MGLL or ABHD12 or ABHD6

9. (No1)
   acyl-CoA-LD-TG2 pool [cytosol] + DHAP [cytosol] + 0.0881296 prot_O15228 [extracellular] → acylglycerone-phosphate [cytosol] + CoA [cytosol]
   Genes: GNPAT